One subsystem of Path2Models BMID000000140723, a genome-scale metabolic model of Salmonella dublin (strain CT_02021853): 9 reactions and 11 genes.
The model assigns no subsystems; reactions are grouped by the KEGG pathway of their KEGG reaction, so a group may be only a fragment of its pathway. Arrows are two-way because the pipeline did not curate directions.

- H2O + crotonoyl-CoA(4-) ⇌ (S)-3-hydroxybutanoyl-CoA(4-) in the intracellular. (S)-3-Hydroxybutanoyl-CoA hydro-lyase (EC 4.2.1.-, 4.2.1.116, 4.2.1.17, 4.2.1.55), encoded by SeD_A2742 or SeD_A4369.
- H(+) + acetoacetyl-CoA(4-) + NADPH ⇌ (S)-3-hydroxybutanoyl-CoA(4-) + NADP(+) in the intracellular. (S)-3-Hydroxybutanoyl-CoA:NADP+ oxidoreductase (EC 1.1.1.157, 1.1.1.35), encoded by SeD_A2742 or SeD_A4369.
- H(+) + maleylacetate + NADPH ⇌ NADP(+) + 3-oxoadipate in the intracellular. 3-oxoadipate:NADP+ oxidoreductase (EC 1.3.1.32), encoded by MetaCyc_GH9O_4562_MONOMER.
- CoA + acetoacetyl-CoA(4-) ⇌ 2 acetyl-CoA(4-) in the intracellular. Acetyl-CoA:acetyl-CoA C-acetyltransferase (EC 2.3.1.16, 2.3.1.9), encoded by SeD_A3352.
- CoA + 3-oxoadipyl-CoA(5-) ⇌ acetyl-CoA(4-) + succinyl-CoA(5-) in the intracellular. Succinyl-CoA:acetyl-CoA C-acyltransferase (EC 2.3.1.-, 2.3.1.16, 2.3.1.174), encoded by SeD_A2743 or SeD_A4368.
- H(+) + NADH(2-) + acetyl-CoA(4-) ⇌ CoA + acetaldehyde + NAD(+) in the intracellular. acetaldehyde:NAD+ oxidoreductase (CoA-acetylating) (EC 1.2.1.10), encoded by SeD_A1579 or SeD_A2830 or MetaCyc_GH9O_1491_MONOMER.
- 2-Hydroxymuconate semialdehyde + H2O + NAD(+) ⇌ H(+) + NADH(2-) + (3E)-2-oxohex-3-enedioate in the intracellular. 2-Hydroxymuconate semialdehyde:NAD+ 6-oxidoreductase (EC 1.2.1.-, 1.2.1.32, 1.2.1.85), encoded by MetaCyc_GH9O_2448_MONOMER.
- H(+) + (3E)-2-oxohex-3-enedioate ⇌ CO(2) + 2-Hydroxy-2,4-pentadienoate in the intracellular. 4-Oxalocrotonate carboxy-lyase (EC 4.1.1.77), encoded by MetaCyc_GH9O_2444_MONOMER.
- diphosphate(3-) + AMP + benzoyl-CoA ⇌ CoA + benzoate + ATP in the intracellular. benzoate:CoA ligase (AMP-forming) (EC 6.2.1.25), no gene assigned.

Genes: SeD_A2742, SeD_A4369, SeD_A3352, SeD_A2743, SeD_A4368, SeD_A1579, SeD_A2830, MetaCyc_GH9O_1491_MONOMER, MetaCyc_GH9O_2444_MONOMER, MetaCyc_GH9O_2448_MONOMER, MetaCyc_GH9O_4562_MONOMER

Subsystem: Benzoate degradation